One subsystem of GCA_003269275.1 (dienerlab/2026_strain_course), a genome-scale metabolic model of an organism or community that the file does not name: 6 reactions and 4 genes.

1. Ethanol:NADP+ oxidoreductase, EC 1.1.1.2
   NADP + Ethanol ⇌ H+ + NADPH + Acetaldehyde  (cytosol)
   Genes: QLTS01000002_1_164 or QLTS01000007_1_100 or QLTS01000008_1_85

2. Glycerol:NADP+ oxidoreductase, EC 1.1.1.2
   NADP + Glycerol ⇌ H+ + NADPH + D-Glyceraldehyde  (cytosol)
   Genes: QLTS01000002_1_164 or QLTS01000007_1_100 or QLTS01000008_1_85

3. (R)-Mevalonate:NADP+ oxidoreductase, EC 1.1.1.2
   NADPH + Mevaldate → NADP + Mevalonic acid  (cytosol)
   Genes: QLTS01000002_1_164 or QLTS01000007_1_100 or QLTS01000008_1_85

4. D-Xylonate hydro-lyase, EC 4.2.1.82
   D-Xylonate → H2O + 2-Dehydro-3-deoxy-D-xylonate  (cytosol)
   Genes: QLTS01000001_1_388

5. indole-3-ethanol:NADP+ oxidoreductase, EC 1.1.1.2
   NADP + Tryptophol ⇌ H+ + NADPH + Indoleacetaldehyde  (cytosol)
   Genes: QLTS01000002_1_164 or QLTS01000007_1_100 or QLTS01000008_1_85

6. 6-Hydroxyhexanoate:NADP+ oxidoreductase, EC 1.1.1.2
   NADP + 6-Hydroxyhexanoate ⇌ H+ + NADPH + 6-Oxohexanoate  (cytosol)
   Genes: QLTS01000002_1_164 or QLTS01000007_1_100 or QLTS01000008_1_85

Subsystem: ethylene glycol biosynthesis (engineered)